azospira_genomic (mishakula-group/community_sampling): Histidine metabolism
Organism: an organism or community that the file does not name
17 reactions and 26 genes.
The model file names no subsystems; reactions are grouped by the subsystem or pathway that their identifiers have in BiGG, VMH, KEGG or MetaCyc, so a group may be only a fragment of its pathway.

1. 1-(5-phospho-D-ribosyl)-ATP:diphosphate phospho-alpha-D-ribosyl-transferase (agri_rxn00789_agri_c0_agri_c), EC 2.4.2.17
   0.01 agri_rxn00789_agri_c0_agri_c lower bound [fraction_reaction] + ATP0 [agri_c] + PRPP0 [agri_c] -> Phosphoribosyl-ATP0 [agri_c] + PPi0 [agri_c] + H+0 [agri_c]
   Genes: agri_NZ_CP026363_1_1145176_1145787

2. 4-imidazolone-5-propanoate amidohydrolase (agri_rxn01642_agri_c0_agri_c), EC 3.5.2.7
   4-Imidazolone-5-propanoate0 [agri_c] + 0.01 agri_rxn01642_agri_c0_agri_c upper bound [fraction_reaction] + H2O0 [agri_c] + H+0 [agri_c] -> N-Formimino-L-glutamate0 [agri_c]
   Genes: agri_NZ_CP026363_1_1980193_1981458

3. L-Histidinol:NAD+ oxidoreductase (agri_rxn02159_agri_c0_agri_c), EC 1.1.1.23
   0.01 agri_rxn02159_agri_c0_agri_c upper bound [fraction_reaction] + NAD0 [agri_c] + L-Histidinol0 [agri_c] <-> 0.01 agri_rxn02159_agri_c0_agri_c lower bound [fraction_reaction] + H+0 [agri_c] + NADH0 [agri_c] + L-Histidinal0 [agri_c]
   Genes: agri_NZ_CP026363_1_1145841_1147082

4. L-histidinal:NAD+ oxidoreductase (agri_rxn00863_agri_c0_agri_c), EC 1.1.1.23
   L-Histidinal0 [agri_c] + 0.01 agri_rxn00863_agri_c0_agri_c upper bound [fraction_reaction] + H2O0 [agri_c] + NAD0 [agri_c] -> 2 H+0 [agri_c] + NADH0 [agri_c] + L-Histidine0 [agri_c]
   Genes: agri_NZ_CP026363_1_1145841_1147082

5. R04558 (agri_rxn03135_agri_c0_agri_c), EC 4.3.2.10
   0.01 agri_rxn03135_agri_c0_agri_c upper bound [fraction_reaction] + 2 H+0 [agri_c] + L-Glutamate0 [agri_c] + D-erythro-imidazol-glycerol-phosphate0 [agri_c] + AICAR0 [agri_c] <-> phosphoribulosylformimino-AICAR-phosphate0 [agri_c] + 0.01 agri_rxn03135_agri_c0_agri_c lower bound [fraction_reaction] + L-Glutamine0 [agri_c]
   Genes: agri_NZ_CP026363_1_1147716_1148303 and agri_NZ_CP026363_1_1149066_1149818

6. N-(5'-Phospho-D-ribosylformimino)-5-amino-1- (5''-phospho-D-ribosyl)-4-imidazolecarboxamide ketol-isomerase (agri_rxn03175_agri_c0_agri_c), EC 5.3.1.16
   0.01 agri_rxn03175_agri_c0_agri_c upper bound [fraction_reaction] + H+0 [agri_c] + phosphoribosylformiminoaicar-phosphate0 [agri_c] <-> 0.01 agri_rxn03175_agri_c0_agri_c lower bound [fraction_reaction] + phosphoribulosylformimino-AICAR-phosphate0 [agri_c]
   Genes: agri_NZ_CP026363_1_1148330_1149058

7. 3-Methylimidazole acetaldehyde:NAD+ oxidoreductase (agri_rxn03400_agri_c0_agri_c), EC 1.2.1.5
   0.01 agri_rxn03400_agri_c0_agri_c upper bound [fraction_reaction] + H2O0 [agri_c] + NAD0 [agri_c] + Methylimidazoleacetaldehyde0 [agri_c] <-> Methylimidazoleacetate0 [agri_c] + 0.01 agri_rxn03400_agri_c0_agri_c lower bound [fraction_reaction] + 2 H+0 [agri_c] + NADH0 [agri_c]
   Genes: agri_NZ_CP026363_1_1307918_1309393 or agri_NZ_CP026363_1_1496084_1494684 or agri_NZ_CP026363_1_1632540_1633955 or agri_NZ_CP026363_1_1675019_1676464 or agri_NZ_CP026363_1_1739314_1740729 or agri_NZ_CP026363_1_3147597_3146161 or agri_NZ_CP026363_1_3783971_3782724 or agri_NZ_CP026363_1_4363170_4361755 or agri_NZ_CP026363_1_689563_690984 or agri_NZ_CP026363_1_814504_812999 or agri_NZ_CP026363_1_821965_823377

8. Nalpha-(beta-alanyl)-L-histidine hydrolase (agri_rxn00865_agri_c0_agri_c), EC 3.4.13.18
   Carnosine0 [agri_c] + 0.01 agri_rxn00865_agri_c0_agri_c upper bound [fraction_reaction] + H2O0 [agri_c] <-> 0.01 agri_rxn00865_agri_c0_agri_c lower bound [fraction_reaction] + beta-Alanine0 [agri_c] + L-Histidine0 [agri_c]
   Genes: agri_NZ_CP026363_1_1547634_1549100

9. L-histidine ammonia-lyase (urocanate-forming) (agri_rxn00867_agri_c0_agri_c), EC 4.3.1.3
   0.01 agri_rxn00867_agri_c0_agri_c upper bound [fraction_reaction] + L-Histidine0 [agri_c] -> Urocanate0 [agri_c] + NH30 [agri_c]
   Genes: agri_NZ_CP026363_1_3740913_3742373

10. 4,5-Dihydro-4-oxo-5-imidazolepropanoate hydro-lyase (agri_rxn02085_agri_c0_agri_c), EC 4.2.1.49
   0.01 agri_rxn02085_agri_c0_agri_c lower bound [fraction_reaction] + H2O0 [agri_c] + Urocanate0 [agri_c] -> H+0 [agri_c] + 4-Imidazolone-5-propanoate0 [agri_c]
   Genes: agri_NZ_CP026363_1_1978546_1980180

11. Phosphoribosyl-ATP pyrophosphohydrolase (agri_rxn02834_agri_c0_agri_c), EC 3.6.1.31
   0.01 agri_rxn02834_agri_c0_agri_c upper bound [fraction_reaction] + H2O0 [agri_c] + Phosphoribosyl-ATP0 [agri_c] -> Phosphoribosyl-AMP0 [agri_c] + PPi0 [agri_c] + 2 H+0 [agri_c]
   Genes: agri_NZ_CP026363_1_1149833_1150465

12. 1-(5-phospho-D-ribosyl)-AMP 1,6-hydrolase (agri_rxn02835_agri_c0_agri_c), EC 3.5.4.19
   0.01 agri_rxn02835_agri_c0_agri_c upper bound [fraction_reaction] + H2O0 [agri_c] + Phosphoribosyl-AMP0 [agri_c] <-> phosphoribosylformiminoaicar-phosphate0 [agri_c] + 0.01 agri_rxn02835_agri_c0_agri_c lower bound [fraction_reaction]
   Genes: agri_NZ_CP026363_1_1149833_1150465

13. 5-Amino-2-oxopentanoate:2-oxoglutarate aminotransferase (agri_rxn02320_agri_c0_agri_c), EC 2.6.1.9
   0.01 agri_rxn02320_agri_c0_agri_c upper bound [fraction_reaction] + 2-Oxoglutarate0 [agri_c] + L-histidinol-phosphate0 [agri_c] <-> imidazole acetol-phosphate0 [agri_c] + 0.01 agri_rxn02320_agri_c0_agri_c lower bound [fraction_reaction] + L-Glutamate0 [agri_c]
   Genes: agri_NZ_CP026363_1_3421573_3420491

14. D-erythro-1-(Imidazol-4-yl)glycerol 3-phosphate hydro-lyase (agri_rxn02473_agri_c0_agri_c), EC 4.2.1.19
   D-erythro-imidazol-glycerol-phosphate0 [agri_c] + 0.01 agri_rxn02473_agri_c0_agri_c upper bound [fraction_reaction] -> H2O0 [agri_c] + imidazole acetol-phosphate0 [agri_c]
   Genes: agri_NZ_CP026363_1_1147130_1147711

15. L-Histidinol:NAD+ oxidoreductase (agri_rxn00859_agri_c0_agri_c), EC 1.1.1.23
   L-Histidinol0 [agri_c] + 0.01 agri_rxn00859_agri_c0_agri_c upper bound [fraction_reaction] + H2O0 [agri_c] + 2 NAD0 [agri_c] -> L-Histidine0 [agri_c] + 3 H+0 [agri_c] + 2 NADH0 [agri_c]
   Genes: agri_NZ_CP026363_1_1145841_1147082

16. L-Histidinol-phosphate phosphohydrolase (agri_rxn02160_agri_c0_agri_c), EC 3.1.3.15
   L-histidinol-phosphate0 [agri_c] + 0.01 agri_rxn02160_agri_c0_agri_c upper bound [fraction_reaction] + H2O0 [agri_c] -> Phosphate0 [agri_c] + L-Histidinol0 [agri_c]
   Genes: agri_NZ_CP026363_1_1842630_1843610 or agri_NZ_CP026363_1_502429_501437

17. N-Methylhistamine:oxygen oxidoreductase (deaminating) (copper-containing) (agri_rxn03195_agri_c0_agri_c), EC 1.4.3.4, 1.4.3.9
   3-Methylhistamine0 [agri_c] + 0.01 agri_rxn03195_agri_c0_agri_c upper bound [fraction_reaction] + H2O0 [agri_c] + O20 [agri_c] -> Methylimidazoleacetaldehyde0 [agri_c] + H2O20 [agri_c] + NH30 [agri_c]
   Genes: agri_NZ_CP026363_1_2243344_2242049